1896975.0 (lanl/friendlyNets): D-Glutamine and D-glutamate metabolism
Organism: Bacteroides sp. CAG:1060_57_27
3 reactions and 3 genes.
The model file names no subsystems; reactions are grouped by the subsystem or pathway that their identifiers have in BiGG, VMH, KEGG or MetaCyc, so a group may be only a fragment of its pathway.

1. UDP-N-acetylmuramate:L-alanine ligase (ADP-forming) (rxn02286_c0), EC 6.3.2.8
   UDP-MurNAc + ATP + L-Alanine => UDP-N-acetylmuramoyl-L-alanine + ADP + Phosphate + H+  (cytosol)
   Genes: OKZ02824.1

2. UDP-N-acetylmuramoyl-L-alanine:D-glutamate ligase(ADP-forming) (rxn02008_c0), EC 6.3.2.9
   D-Glutamate + ATP + UDP-N-acetylmuramoyl-L-alanine => ADP + Phosphate + H+ + UDP-N-acetylmuramoyl-L-alanyl-D-glutamate  (cytosol)
   Genes: OKZ02827.1

3. glutamate racemase (rxn00193_c0), EC 5.1.1.3
   L-Glutamate <=> D-Glutamate  (cytosol)
   Genes: OKZ02951.1